A KEGG organism pathway
Organism: Vibrio cholerae O1 2012EL-2176 (Prokaryotes > Bacteria > other Gammaproteobacteria > Vibrio)
The steps and any description are KEGG's general ones. This genome's genes are matched to them by orthology.

## Reaction sequence 1 (genes listed for only part of it)
Step 1: Nitrate => Nitrite. Nitrite + Acceptor + H2O <=> Nitrate + Reduced acceptor (R00798, EC 1.7.99.-). Catalysed by nitrate reductase (cytochrome): EN18_01755; nitrate reductase (cytochrome), electron transfer subunit: EN18_01760. Alternatively: 2 Ferrocytochrome + Nitrate <=> 2 Ferricytochrome + Nitrite + H2O (R03071, EC 1.9.6.1). Catalysed by nitrate reductase (cytochrome): EN18_01755.
Step 2: Nitrite => Ammonia. Reaction R00787 or R05712. No gene is listed for this step.

## Further reactions
Ammonia => L-Glutamine. ATP + L-Glutamate + Ammonia <=> ADP + Orthophosphate + L-Glutamine (R00253, EC 6.3.1.2). Catalysed by glutamine synthetase: glnA (EN18_16725).
L-Glutamate <=> Ammonia. L-Glutamate + NAD+ + H2O <=> 2-Oxoglutarate + Ammonia + NADH + H+ (R00243, EC 1.4.1.2). Catalysed by glutamate dehydrogenase: EN18_10660.
L-Glutamate <=> Ammonia. L-Glutamate + NADP+ + H2O <=> 2-Oxoglutarate + Ammonia + NADPH + H+ (R00248, EC 1.4.1.13). Catalysed by glutamate synthase (NADPH) large chain: EN18_14910, gltB (EN18_14920); glutamate synthase (NADPH) small chain: gltD (EN18_14915), EN18_14925.
L-Glutamine => L-Glutamate. 2 L-Glutamate + NADP+ <=> L-Glutamine + 2-Oxoglutarate + NADPH + H+ (R00114, EC 1.4.1.13). Catalysed by glutamate synthase (NADPH) large chain: EN18_14910, gltB; glutamate synthase (NADPH) small chain: gltD, EN18_14925.
CO2 => HCO3-. HCO3- + H+ <=> CO2 + H2O (R10092, EC 4.2.1.1). Catalysed by carbonic anhydrase: EN18_19915; carbonic anhydrase: EN18_00095.

The pathway described above: Nitrogen metabolism - Vibrio cholerae O1 2012EL-2176
KEGG pathway vcq00910
Class: Metabolism > Energy metabolism

The biological process of the nitrogen cycle is a complex interplay among different microorganisms catalyzing different reactions, where nitrogen is found in various oxidation states ranging from +5 in nitrate to -3 in ammonia. The core nitrogen cycle involves four reduction pathways and two oxidation pathways. Nitrogen fixation is the process of reducing atmospheric molecular nitrogen to ammonia, a biologically useful reduced form incorporated into amino acids and other vital compounds. The ability of fixing atmospheric nitrogen by the nitrogenase enzyme complex is present in restricted prokaryotes (diazotrophs). The other reduction pathways are assimilatory nitrate reduction and dissimilatory nitrate reduction both for conversion to ammonia, and denitrification. Denitrification is a respiration in which nitrate or nitrite is reduced as a terminal electron acceptor under low oxygen or anoxic conditions, producing gaseous nitrogen compounds (N2, NO and N2O) to the atmosphere. The two oxidation pathways are nitrification and anaerobic ammonium oxidation (anammox). Nitrification is the oxidation of ammonia (NH3) with oxygen into nitrite followed by the oxidation of nitrite into nitrate. The first step is performed by ammonia-oxidizing microorganisms (e.g., Nitrosomonas and Nitrosococcus) and the second step by nitrite-oxidizing microorganisms (e.g., Nitrobacter). Anammox is a biochemical process of oxidizing ammonium (NH4+) into dinitrogen gas (N2) using nitrite as an electron acceptor. It occurs in the anammoxosome, a membrane bound compartment inside the cytoplasm, of anammox bacteria (e.g., Planctomycetes).
